MTB_iSM810_COBRA (erolkavvas/iEK1011_materials): Sugar Metabolism
Organism: Mycobacterium tuberculosis H37Rv
9 reactions and 10 genes.
The model file names no subsystems; reactions are grouped by the subsystem or pathway that their identifiers have in BiGG, VMH, KEGG or MetaCyc, so a group may be only a fragment of its pathway.

1. MALTOKINASE
   ATP + MLT → ADP + maltose-1-phosphate  (cytosol)
   Genes: mak

2. MLT1P
   maltose-1-phosphate → PI + LINEAR-GLUCAN  (cytosol)
   Genes: glgE

3. GLUCANBRANCH
   LINEAR-GLUCAN → GLYCOGEN  (cytosol)
   Genes: glgB Closed in the default model.

4. iNJ661_GLCP
   PI + GLYCOGEN → G1P  (cytosol)
   Genes: glgP

5. iNJ661_GLGC
   ATP + H + G1P → PPi + ADP-glucose  (cytosol)
   Genes: glgC Closed in the default model.

6. iNJ661_GLCS1
   ADP-glucose → H + ADP + LINEAR-GLUCAN  (cytosol)
   Genes: glgA or Rv3032 Closed in the default model.

7. TREX
   GLYCOGEN → MALTODEXTRIN  (cytosol)
   Genes: treX

8. MNXR86764
   MALTODEXTRIN → MALTOOLIGOSYL-TREHALOSE  (cytosol)
   Genes: treY

9. TREZ
   MALTOOLIGOSYL-TREHALOSE → TRE  (cytosol)
   Genes: treZ